Glycine and Serine Metabolism in an organism or community that the file does not name
Subsystem of AA3 (Toepfer-Lab/C7-maize-syncom), a genome-scale metabolic model of an organism or community that the file does not name. It holds 13 reactions and 18 genes.
The model file names no subsystems; reactions are grouped by the subsystem or pathway that their identifiers have in BiGG, VMH, KEGG or MetaCyc, so a group may be only a fragment of its pathway.

- Nicotinamide adenine dinucleotide phosphate + D-Serine ⇌ 2-Aminomalonate semialdehyde + H+ + Nicotinamide adenine dinucleotide phosphate - reduced in the cytosol. D-serine dehydrogenase, encoded by WP_079236275.1.
- Nicotinamide adenine dinucleotide phosphate + L-Serine ⇌ 2-Aminomalonate semialdehyde + H+ + Nicotinamide adenine dinucleotide phosphate - reduced in the cytosol. L-serine dehydrogenase (EC 1.1.1.276), encoded by WP_079236275.1.
- ATP + (R)-Glycerate → D-Glycerate 2-phosphate + ADP + H+ in the cytosol. Glycerate kinase (EC 2.7.1.165, 2.7.1.31), encoded by WP_079237958.1.
- 3-Phospho-D-glycerate + Nicotinamide adenine dinucleotide → 3-Phosphohydroxypyruvate + H+ + Nicotinamide adenine dinucleotide - reduced in the cytosol. Phosphoglycerate dehydrogenase (EC 1.1.1.95), encoded by WP_079235776.1 or WP_079236240.1 or WP_079236383.1.
- 3-Phosphohydroxypyruvate + L-Glutamate → 2-Oxoglutarate + O-Phospho-L-serine in the cytosol. Phosphoserine transaminase (EC 2.6.1.52), encoded by WP_079237224.1.
- H2O + O-Phospho-L-serine → Phosphate + L-Serine in the cytosol. Phosphoserine phosphatase (L-serine) (EC 3.1.3.3), encoded by WP_079236096.1 or (WP_079236096.1 and WP_079237611.1).
- L-Serine + 5,6,7,8-Tetrahydrofolate ⇌ Glycine + H2O + 5,10-Methylenetetrahydrofolate in the cytosol. Glycine hydroxymethyltransferase, reversible (EC 2.1.2.1), encoded by WP_193435422.1.
- Acetyl-CoA + Glycine ⇌ L-2-Amino-3-oxobutanoate + Coenzyme A in the cytosol. Glycine C-acetyltransferase (EC 2.3.1.29, 2.3.1.37), encoded by WP_079236156.1.
- L-Serine → Ammonium + Pyruvate in the cytosol. L-serine deaminase (EC 4.3.1.15, 4.3.1.17, 4.3.1.19), encoded by WP_079237479.1 or WP_079238370.1.
- H2O + O-Phospho-L-serine → Phosphate + L-Serine in the periplasm. Phospho-L-serine phosphatase (periplasmic) (EC 3.1.3.3), encoded by WP_079236004.1.
- H2O + O2 + Sarcosine → Formaldehyde + Glycine + Hydrogen peroxide in the cytosol. Sarcosine oxidase (EC 1.5.3.1), encoded by WP_079237968.1 or WP_079238270.1.
- D-Serine → Ammonium + Pyruvate in the cytosol. D-serine deaminase (EC 4.3.1.18), encoded by WP_079237479.1.
- Nicotinamide adenine dinucleotide + L-Threonine → L-2-Amino-3-oxobutanoate + H+ + Nicotinamide adenine dinucleotide - reduced in the cytosol. L-threonine dehydrogenase (EC 1.1.1.103), encoded by WP_079238887.1 or WP_079238917.1 or WP_167590915.1.